Porphyrin and chlorophyll metabolism in Alistipes finegoldii DSM 17242
Subsystem of . (ModelSEED/MicrobiomeNotebooks), a genome-scale metabolic model of Alistipes finegoldii DSM 17242. It holds 10 reactions and 4 genes.
The model file names no subsystems; reactions are grouped by the subsystem or pathway that their identifiers have in BiGG, VMH, KEGG or MetaCyc, so a group may be only a fragment of its pathway.

1. Hydroxymethylbilane hydro-lyase(cyclizing), EC 4.2.1.75
   Hydroxymethylbilane <=> H2O + UroporphyrinogenIII  (cytosol)
   Genes: LHJMMB_06615

2. ATP:cob(I)yrinic acid-a,c-diamide Cobeta-adenosyltransferase, EC 2.5.1.17
   ATP + H+ + Cob(I)yrinate diamide => Triphosphate + Adenosyl cobyrinate diamide  (cytosol)
   Genes: LHJMMB_11205 or LHJMMB_13870

3. ATP:cob(I)alamin Co-beta-adenosyltransferase, EC 2.5.1.17
   ATP + Cbl <=> Calomide + Triphosphate  (cytosol)
   Genes: LHJMMB_11205 or LHJMMB_13870

4. ATP:cobinamide Cobeta-adenosyltransferase, EC 2.5.1.17
   ATP + H+ + Cobinamide => Triphosphate + Adenosyl cobinamide  (cytosol)
   Genes: LHJMMB_11205 or LHJMMB_13870

5. Adenosyl cobinamide kinase, EC 2.7.1.156
   ATP + Adenosyl cobinamide => Adenosyl cobinamide phosphate + ADP + H+  (cytosol)

6. Adenosyl cobinamide phosphate guanyltransferase, EC 2.7.7.62
   GTP + Adenosyl cobinamide phosphate => Adenosylcobinamide-GDP + PPi + H+  (cytosol)

7. Adenosylcobalamin 5'-phosphate synthase, EC 2.7.8.26
   alpha-Ribazole + Adenosylcobinamide-GDP => H+ + GMP + Calomide  (cytosol)

8. Fe(II):oxygen oxidoreductase, EC 1.16.3.1
   O2 + 4 H+ + 4 Fe2+ => 2 H2O + 4 fe3  (cytosol)
   Genes: LHJMMB_13735

9. Nicotinate-nucleotide:dimethylbenzimidazole phospho-D-ribosyltransferase, EC 2.4.2.21
   Nicotinate ribonucleotide + Dimethylbenzimidazole => H+ + Niacin + alpha-Ribazole 5'-phosphate  (cytosol)

10. alpha-ribazole 5-phosphate phosphatase, EC 3.1.3.73
   alpha-Ribazole 5'-phosphate + H2O => alpha-Ribazole + Phosphate  (cytosol)